One subsystem of Lactobacillus plantarum strain RI-265 (Tjmoutinho/Lactobacillus), a genome-scale metabolic model of Lactiplantibacillus plantarum: 9 reactions and 21 genes.
The model file names no subsystems; reactions are grouped by the subsystem or pathway that their identifiers have in BiGG, VMH, KEGG or MetaCyc, so a group may be only a fragment of its pathway.

- 2 Cytochrome c3+ + D-Lactate <-> Pyruvate + 2 H+ + 2 Cytochrome c2+ in the cytosol. (R)-Lactate:ferricytochrome-c 2-oxidoreductase (EC 1.1.2.4), encoded by 1590_._622_._peg_._1595 or 1590_._622_._peg_._936.
- O2 + Phosphate + Pyruvate + H+ -> CO2 + H2O2 + Acetylphosphate in the cytosol. Pyruvate:oxygen 2-oxidoreductase (phosphorylating) (EC 1.2.3.3), encoded by 1590_._622_._peg_._1462 or 1590_._622_._peg_._1464 or 1590_._622_._peg_._1574 or 1590_._622_._peg_._1576 or 1590_._622_._peg_._2688.
- H2O + ATP + Pyruvate -> Phosphate + AMP + Phosphoenolpyruvate + 3 H+ in the cytosol. ATP:pyruvate,water phosphotransferase (EC 2.7.9.2), encoded by 1590_._622_._peg_._822.
- NAD + D-Lactate <-> NADH + Pyruvate + H+ in the cytosol. (R)-Lactate:NAD+ oxidoreductase (EC 1.1.1.28), encoded by (1590_._622_._peg_._1595 or 1590_._622_._peg_._936) or (1590_._622_._peg_._1595 or 1590_._622_._peg_._936).
- 2 Cytochrome c3+ + L-Lactate <-> Pyruvate + 2 H+ + 2 Cytochrome c2+ in the cytosol. (S)-Lactate:ferricytochrome-c 2-oxidoreductase (EC 1.1.2.3), encoded by 1590_._622_._peg_._121 or 1590_._622_._peg_._1486 or 1590_._622_._peg_._1843 or 1590_._622_._peg_._254 or 1590_._622_._peg_._533 or 1590_._622_._peg_._666.
- Acetyl-CoA + Formate <-> CoA + Pyruvate in the cytosol. Acetyl-CoA:formate C-acetyltransferase (EC 2.3.1.54), encoded by (1590_._622_._peg_._227 or 1590_._622_._peg_._2564) or (1590_._622_._peg_._225 or 1590_._622_._peg_._2563).
- Oxaloacetate + H+ -> CO2 + Pyruvate in the cytosol. oxaloacetate carboxy-lyase (pyruvate-forming) (EC 1.1.1.38, 1.1.1.40, 4.1.1.112), encoded by 1590_._622_._peg_._2294.
- NAD + L-Malate -> NADH + CO2 + Pyruvate in the cytosol. (S)-malate:NAD+ oxidoreductase (decarboxylating) (EC 1.1.1.38, 1.1.1.39), encoded by 1590_._622_._peg_._547.
- NADP + L-Malate -> NADPH + CO2 + Pyruvate in the cytosol. (S)-Malate:NADP+ oxidoreductase(oxaloacetate-decarboxylating) (EC 1.1.1.40), encoded by 1590_._622_._peg_._536.

Genes: 1590_._622_._peg_._1462, 1590_._622_._peg_._1464, 1590_._622_._peg_._1574, 1590_._622_._peg_._1576, 1590_._622_._peg_._2688, 1590_._622_._peg_._1595, 1590_._622_._peg_._936, 1590_._622_._peg_._822, 1590_._622_._peg_._2294, 1590_._622_._peg_._121, 1590_._622_._peg_._1486, 1590_._622_._peg_._1843, 1590_._622_._peg_._254, 1590_._622_._peg_._533, 1590_._622_._peg_._666, 1590_._622_._peg_._547, 1590_._622_._peg_._536, 1590_._622_._peg_._227, 1590_._622_._peg_._2564, 1590_._622_._peg_._225, 1590_._622_._peg_._2563

Subsystem: Pyruvate metabolism